EMBL GEMs Trueperella pyogenes 331 TPYO: Methionine Metabolism
Organism: Trueperella pyogenes 331 TPYO
15 reactions and 10 genes.
The model file names no subsystems; reactions are grouped by the subsystem or pathway that their identifiers have in BiGG, VMH, KEGG or MetaCyc, so a group may be only a fragment of its pathway.

- S-Adenosyl-L-homocysteine + H2O ⇌ Adenosine + L-Homocysteine in the cytosol. Adenosylhomocysteinase (EC 3.3.1.1), encoded by WP_048712455.1.
- 5-Methyltetrahydrofolate + L-Homocysteine → H+ + L-Methionine + 5,6,7,8-Tetrahydrofolate in the cytosol. Methionine synthase (EC 2.1.1.13), no gene assigned.
- ATP + H2O + L-Methionine → S-Adenosyl-L-methionine + Phosphate + Diphosphate in the cytosol. Methionine adenosyltransferase (EC 2.5.1.6), encoded by WP_048713508.1.
- Hydrogen peroxide + L-Methionine → H2O + L-Methionine Sulfoxide in the cytosol. Methionine oxidation (spontaneous), spontaneous (no gene).
- L-Methionine Sulfoxide + Reduced thioredoxin → H2O + L-Methionine + Oxidized thioredoxin in the cytosol. L-methionine-S-oxide reductase (EC 1.8.4.14), encoded by WP_048712771.1 and WP_048714351.1.
- Hydrogen peroxide + L-Methionine → H2O + L-methionine-R-sulfoxide in the cytosol. Methionine oxidation 2 (spontaneous), spontaneous (no gene).
- L-methionine-R-sulfoxide + Reduced thioredoxin → H2O + L-Methionine + Oxidized thioredoxin in the cytosol. L-methionine-R-sulfoxide reductase (EC 1.8.4.14), encoded by WP_048712335.1 or (WP_048712335.1 and WP_048712771.1).
- 5-Methyltetrahydrofolate + L-Homocysteine → L-Methionine + 5,6,7,8-Tetrahydrofolate in the cytosol. METS (EC 2.1.1.13), no gene assigned.
- S-Adenosyl-L-homocysteine + H2O → Adenine + S-Ribosyl-L-homocysteine in the cytosol. S-adenosylhomocysteine nucleosidase (EC 3.2.2.9), encoded by WP_048712409.1.
- S-Ribosyl-L-homocysteine → 4,5-dihydroxy-2,3-pentanedione + L-Homocysteine in the cytosol. S-ribosylhomocysteine cleavage enzyme (EC 4.4.1.21), encoded by WP_048713013.1.
- 4,5-dihydroxy-2,3-pentanedione → H2O + 4-hydroxy-5-methyl-3(2H)-furanone in the cytosol. 4,5-dihydroxy-2,3-pentanedione cyclization (spontaneous), spontaneous (no gene).
- Acetyl-CoA + L-Homoserine ⇌ CoA + O Acetyl L homoserine in the cytosol. Homoserine O trans acetylase (EC 2.3.1.31), encoded by WP_048712907.1.
- Hydrogen sulfide + O Acetyl L homoserine → Acetate + H+ + L-Homocysteine in the cytosol. O acetylhomoserine  thiol  lyase (EC 2.5.1.49), no gene assigned.
- L-Cysteine + O Acetyl L homoserine → Acetate + L-Cystathionine + H+ in the cytosol. Metb1 (EC 2.5.1.48), no gene assigned.
- L-Cystathionine + H2O → L-Homocysteine + Ammonium + Pyruvate in the cytosol. Cystathionine b-lyase (EC 4.4.1.8), encoded by WP_048712904.1 or WP_048714324.1.